SRR9274953.asm1 (Gibbons-Lab/2021_microbiome_course_data): Threonine and Lysine Metabolism
Organism: an organism or community that the file does not name
16 reactions and 20 genes.
The model file names no subsystems; reactions are grouped by the subsystem or pathway that their identifiers have in BiGG, VMH, KEGG or MetaCyc, so a group may be only a fragment of its pathway.

1. Aspartate kinase, EC 2.7.2.4
   L-Aspartate + ATP ⇌ 4-Phospho-L-aspartate + ADP  (cytosol)
   Genes: k141_427_28 or k141_952_24

2. Aspartate-semialdehyde dehydrogenase, EC 1.2.1.11
   L-Aspartate 4-semialdehyde + NADP+ + Phosphate ⇌ 4-Phospho-L-aspartate + H+ + NADPH  (cytosol)
   Genes: k141_952_22

3. L-allo-threonine dehydrogenase, EC 1.1.1.381
   L-Allo-threonine + NADP+ ⇌ L-2-Amino-3-oxobutanoate + H+ + NADPH  (cytosol)

4. Homoserine dehydrogenase (NADPH), EC 1.1.1.3
   L-Homoserine + NADP+ ⇌ L-Aspartate 4-semialdehyde + H+ + NADPH  (cytosol)
   Genes: k141_930_29 or k141_952_24

5. Dihydrodipicolinate synthase
   L-Aspartate 4-semialdehyde + Pyruvate → 2,3-Dihydrodipicolinate + 2 H2O + H+  (cytosol)
   Genes: k141_822_49 or k141_829_9

6. Dihydrodipicolinate reductase (NADPH), EC 1.3.1.26
   2,3-Dihydrodipicolinate + H+ + NADPH → NADP+ + 2,3,4,5-Tetrahydrodipicolinate  (cytosol)
   Genes: k141_829_10

7. Tetrahydrodipicolinate succinylase, EC 2.3.1.117
   H2O + Succinyl-CoA + 2,3,4,5-Tetrahydrodipicolinate → CoA + N-Succinyl-2-L-amino-6-oxoheptanedioate  (cytosol)
   Genes: k141_298_113

8. Succinyldiaminopimelate transaminase, EC 2.6.1.17
   2-Oxoglutarate + N-Succinyl-LL-2,6-diaminoheptanedioate ⇌ L-Glutamate + N-Succinyl-2-L-amino-6-oxoheptanedioate  (cytosol)
   Genes: k141_1026_16 or k141_1125_29 or k141_220_5 or k141_473_86

9. Homoserine kinase, EC 2.7.1.39
   ATP + L-Homoserine → ADP + H+ + O-Phospho-L-homoserine  (cytosol)
   Genes: k141_930_30

10. Threonine synthase, EC 4.2.3.1
   H2O + O-Phospho-L-homoserine → Phosphate + L-Threonine  (cytosol)
   Genes: k141_473_59

11. Threonine aldolase, EC 4.1.2.48, 4.1.2.5
   L-Threonine → Acetaldehyde + Glycine  (cytosol)
   Genes: k141_473_123 or k141_473_58

12. Succinyl-diaminopimelate desuccinylase, EC 3.5.1.18
   H2O + N-Succinyl-LL-2,6-diaminoheptanedioate → LL-2,6-Diaminoheptanedioate + Succinate  (cytosol)
   Genes: k141_930_38

13. Diaminopimelate epimerase, EC 5.1.1.7
   LL-2,6-Diaminoheptanedioate ⇌ Meso-2,6-Diaminoheptanedioate  (cytosol)
   Genes: k141_600_41

14. Diaminopimelate decarboxylase, EC 4.1.1.20
   Meso-2,6-Diaminoheptanedioate + H+ → CO2 + L-Lysine  (cytosol)
   Genes: k141_930_28

15. Lysine decarboxylase, EC 4.1.1.18
   H+ + L-Lysine → 1,5-Diaminopentane + CO2  (cytosol)
   Genes: k141_756_24

16. L-allo-Threonine Aldolase
   L-Allo-threonine → Acetaldehyde + Glycine  (cytosol)
   Genes: k141_473_58

Genes: k141_952_22, k141_427_28, k141_952_24, k141_930_28, k141_600_41, k141_829_10, k141_822_49, k141_829_9, k141_930_29, k141_930_30, k141_756_24, k141_930_38, k141_1026_16, k141_1125_29, k141_220_5, k141_473_86, k141_298_113, k141_473_123, k141_473_58, k141_473_59